Folate biosynthesis in Syntrophothermus lipocalidus (strain DSM 12680 / TGB-C1)
Subsystem of Path2Models BMID000000141397, a genome-scale metabolic model of Syntrophothermus lipocalidus (strain DSM 12680 / TGB-C1). It holds 21 reactions and 15 genes.
The model assigns no subsystems; reactions are grouped by the KEGG pathway of their KEGG reaction, so a group may be only a fragment of its pathway. Arrows are two-way because the pipeline did not curate directions.

1. 7,8-dihydropteroate:L-glutamate ligase (ADP-forming), EC 6.3.2.12, 6.3.2.17
   H(+) + dihydrofolate(2-) + ADP + phosphate <-> ATP + L-glutamate + 7,8-dihydropteroate  (intracellular)
   Genes: Slip_0681 or MetaCyc_GHUR_694_MONOMER

2. 2-amino-4-hydroxy-6-hydroxymethyl-7,8-dihydropteridine-diphosphate:4-aminobenzoate 2-amino-4-hydroxydihydropteridine-6-methenyltransferase, EC 2.5.1.15
   2-Amino-4-hydroxy-6-hydroxymethyl-7,8-dihydropteridine diphosphate + 4-aminobenzoate <-> diphosphate(3-) + 7,8-dihydropteroate  (intracellular)
   Genes: Slip_0132 or MetaCyc_GHUR_142_MONOMER

3. 2-amino-4-hydroxy-6-hydroxymethyl-7,8-dihydropteridine:4-aminobenzoate 2-amino-4-hydroxydihydropteridine-6-methenyltransferase, EC 2.5.1.15
   H2O + 7,8-dihydropteroate <-> 4-aminobenzoate + 2-amino-6-(hydroxymethyl)-7,8-dihydropteridin-4-ol  (intracellular)
   Genes: Slip_0132

4. ATP:2-amino-4-hydroxy-6-hydroxymethyl-7,8-dihydropteridine 6'-pyrophosphotransferase, EC 2.7.6.3
   H(+) + 2-Amino-4-hydroxy-6-hydroxymethyl-7,8-dihydropteridine diphosphate + AMP <-> ATP + 2-amino-6-(hydroxymethyl)-7,8-dihydropteridin-4-ol  (intracellular)
   Genes: Slip_0134 or MetaCyc_GHUR_144_MONOMER

5. 2-amino-4-hydroxy-6-(D-erythro-1,2,3-trihydroxypropyl)-7,8-dihydropteridine glycolaldehyde-lyase, EC 4.1.2.25
   7,8-dihydroneopterin <-> glycolaldehyde + 2-amino-6-(hydroxymethyl)-7,8-dihydropteridin-4-ol  (intracellular)
   Genes: Slip_0133 or MetaCyc_GHUR_143_MONOMER

6. 4-amino-4-deoxychorismate pyruvate-lyase, EC 4.1.3.38
   H(+) + pyruvate + 4-aminobenzoate <-> 4-amino-4-deoxychorismate(1-)  (intracellular)
   Genes: MetaCyc_GHUR_374_MONOMER

7. chorismate:L-glutamine aminotransferase, EC 2.6.1.85
   chorismate(2-) + L-glutamine zwitterion <-> 4-amino-4-deoxychorismate(1-) + L-glutamate  (intracellular)
   Genes: MetaCyc_GHUR_1794_MONOMER

8. Tetrahydrofolyl-[Glu](n):L-glutamate gamma-ligase (ADP-forming), EC 6.3.2.17
   Tetrahydrofolyl-[Glu](n) + ATP + L-glutamate <-> Tetrahydrofolyl-[Glu](n) + ADP + phosphate  (intracellular)
   Genes: Slip_0681

9. Tetrahydrofolate:L-glutamate gamma-ligase (ADP-forming), EC 6.3.2.17
   ATP + (6S)-5,6,7,8-tetrahydrofolate + L-glutamate <-> a tetrahydrofolate-glutamate + ADP + phosphate  (intracellular)
   Genes: Slip_0681

10. GTP 8,9-lyase (cyclic pyranopterin monophosphate-forming), EC 4.1.99.18
   H2O + GTP <-> diphosphate(3-) + cyclic pyranopterin monophosphate hydrate  (intracellular)
   Genes: Slip_0568 or Slip_0569

11. R04638, EC 3.6.1.-, 3.6.1.n4
   H2O + 7,8-dihydroneopterin 3'-triphosphate(4-) <-> H(+) + diphosphate(3-) + 7,8-dihydroneopterin 3'-phosphate(2-)  (intracellular)

12. R04621, EC 3.6.1.-
   phosphate + 7,8-dihydroneopterin <-> 7,8-dihydroneopterin 3'-phosphate(2-) + H2O  (intracellular)

13. GTP 8,9-hydrolase, EC 3.5.4.16
   H(+) + H2O + GTP <-> Formamidopyrimidine nucleoside triphosphate  (intracellular)
   Genes: Slip_1211

14. formamidopyrimidine nucleoside triphosphate amidohydrolase, EC 3.5.4.16
   H2O + Formamidopyrimidine nucleoside triphosphate <-> 2 H(+) + formate + triaminopyrimidine triphosphate  (intracellular)
   Genes: Slip_1211

15. 2,5-Diaminopyrimidine nucleoside triphosphate mutase, EC 3.5.4.16
   H(+) + triaminopyrimidine triphosphate <-> 2,5-Diamino-6-(5'-triphosphoryl-3',4'-trihydroxy-2'-oxopentyl)- amino-4-oxopyrimidine  (intracellular)
   Genes: Slip_1211

16. 2-Amino-4-hydroxy-6-(erythro-1,2,3-trihydroxypropyl) dihydropteridine triphosphate hydrolase, EC 3.5.4.16
   H(+) + H2O + 7,8-dihydroneopterin 3'-triphosphate(4-) <-> 2,5-Diamino-6-(5'-triphosphoryl-3',4'-trihydroxy-2'-oxopentyl)- amino-4-oxopyrimidine  (intracellular)
   Genes: Slip_1211

17. 7-carboxy-7-carbaguanine:ammonia ligase (ADP-forming), EC 6.3.4.20
   H(+) + H2O + 7-cyano-7-deazaguanine + ADP + phosphate <-> NH4(+) + ATP + 7-carboxy-7-deazaguanine  (intracellular)
   Genes: Slip_1214

18. 7-aminomethyl-7-carbaguanine:NADP+ oxidoreductase, EC 1.7.1.13
   3 H(+) + 7-cyano-7-deazaguanine + 2 NADPH <-> 7-ammoniomethyl-7-deazaguanine + 2 NADP(+)  (intracellular)

19. 5,6,7,8-tetrahydrofolate:NADP+ oxidoreductase, EC 1.5.1.3
   H(+) + dihydrofolate(2-) + NADPH <-> NADP(+) + (6S)-5,6,7,8-tetrahydrofolate  (intracellular)

20. 2-amino-4-hydroxy-6-(erythro-1,2,3-trihydroxypropyl) dihydropteridine triphosphate lyase, EC 4.2.3.12
   H(+) + triphosphate(4-) + 6-pyruvoyl-5,6,7,8-tetrahydropterin <-> H(+) + 7,8-dihydroneopterin 3'-triphosphate(4-)  (intracellular)
   Genes: Slip_1215

21. 7,8-dihydroneopterin 3'-triphosphate acetaldehyde-lyase (6-carboxy-5,6,7,8-tetrahydropterin and triphosphate-forming), EC 4.1.2.50
   H(+) + H2O + 7,8-dihydroneopterin 3'-triphosphate(4-) <-> 2 H(+) + 6-carboxy-5,6,7,8-tetrahydropterin + triphosphate(4-) + acetaldehyde  (intracellular)
   Genes: Slip_1215